One subsystem of AGORA2 Finegoldia magna ATCC 29328, a genome-scale metabolic model of Finegoldia magna ATCC 29328, version 2.01: 12 reactions and 9 genes.

1. acyl-carrier protein synthase, EC 2.7.8.7
   apoprotein + CoA -> acyl carrier protein + H+ + adenosine 3,5-bismonophosphate(4-)  (cytosol)
   Genes: g.927.peg.307 or g.927.peg.435

2. ATP:Pantothenate 4-Phosphotransferase, EC 2.7.1.33
   ATP + pantetheine <-> ADP + H+ + Pantetheine 4-phosphate  (cytosol)
   Genes: 334413.6.1195_9.peg

3. Phosphopantetheine Adenylyltransferase (Ec 2.7.7.3)
   ATP + H+ + Pantetheine 4-phosphate -> Dephospho-CoA + Diphosphate  (cytosol)
   Genes: 334413.6.882_15.peg

4. Dephospho Coenzyme A Kinase, EC 2.7.1.24
   ATP + Dephospho-CoA -> ADP + CoA + H+  (cytosol)
   Genes: 334413.6.548_12.peg

5. 2 dehydropantoate formaldehyde lyase 3 methyl 2 oxobutanoate forming
   2-Dehydropantoate <-> 3-methyl-2-oxobutanoate + formaldehyde  (cytosol)
   Genes: g.927.peg.840

6. 3-methyl-2-oxobutanoate hydroxymethyltransferase, EC 2.1.2.11
   3-methyl-2-oxobutanoate + H2O + 5,10-Methylenetetrahydrofolate -> 2-Dehydropantoate + 5,6,7,8-Tetrahydrofolate  (cytosol)
   Genes: g.927.peg.840

7. 2-dehydropantoate 2-reductase, EC 1.1.1.169
   2-Dehydropantoate + H+ + NADPH -> NADP+ + (R)-Pantoate  (cytosol)
   Genes: 334413.6.1800.peg

8. pantothenate synthase, EC 6.3.2.1
   beta-alanine + ATP + (R)-Pantoate -> AMP + H+ + (R)-Pantothenate + Diphosphate  (cytosol)

9. Pantothenate Kinase, EC 2.7.1.33
   ATP + (R)-Pantothenate -> D-4-Phosphopantothenate + ADP + H+  (cytosol)
   Genes: 334413.6.1195_9.peg

10. Phosphopantothenate-Cysteine Ligase, EC 6.3.2.-, 6.3.2.5
   D-4-Phosphopantothenate + ATP + L-cysteine -> N-((R)-4-Phosphopantothenoyl)-L-cysteine + AMP + H+ + Diphosphate  (cytosol)
   Genes: 334413.6.peg.864

11. Phosphopantothenoylcysteine Decarboxylase, EC 4.1.1.36
   N-((R)-4-Phosphopantothenoyl)-L-cysteine + H+ -> CO2 + Pantetheine 4-phosphate  (cytosol)
   Genes: 334413.6.864.peg

12. (R)-4-Phosphopantothenate:L-Cysteine Ligase Ec:6.3.2.5
   D-4-Phosphopantothenate + CTP + L-cysteine -> N-((R)-4-Phosphopantothenoyl)-L-cysteine + CMP + H+ + Diphosphate  (cytosol)
   Genes: 334413.6.864.peg

Subsystem: CoA synthesis